A KEGG organism pathway
Organism: Agromyces intestinalis (Prokaryotes > Bacteria > Actinomycetota > Agromyces)
The steps and any description are KEGG's general ones. This genome's genes are matched to them by orthology.
Only part of this genome's gene assignments is listed here.

[Reaction sequence 1 (genes listed for only part of it)]
Step 1: GTP => 2,5-Diamino-6-(5-phospho-D-ribosylamino)pyrimidin-4(3H)-one. GTP + 4 H2O <=> Formate + 2,5-Diamino-6-(5-phospho-D-ribosylamino)pyrimidin-4(3H)-one + 2 Orthophosphate (R00425, EC 3.5.4.25). Catalysed by 3,4-dihydroxy 2-butanone 4-phosphate synthase / GTP cyclohydrolase II: ribA (FLP10_03635).
Step 2: 2,5-Diamino-6-(5-phospho-D-ribosylamino)pyrimidin-4(3H)-one => 5-Amino-6-(5'-phosphoribosylamino)uracil. 2,5-Diamino-6-(5-phospho-D-ribosylamino)pyrimidin-4(3H)-one + H2O <=> 5-Amino-6-(5'-phosphoribosylamino)uracil + Ammonia (R03459, EC 3.5.4.26). Catalysed by diaminohydroxyphosphoribosylaminopyrimidine deaminase / 5-amino-6-(5-phosphoribosylamino)uracil reductase: ribD (FLP10_03625).
Step 3: 5-Amino-6-(5'-phosphoribosylamino)uracil => 5-Amino-6-(5'-phospho-D-ribitylamino)uracil. 5-Amino-6-(5'-phospho-D-ribitylamino)uracil + NADP+ <=> 5-Amino-6-(5'-phosphoribosylamino)uracil + NADPH + H+ (R03458, EC 1.1.1.193). Catalysed by diaminohydroxyphosphoribosylaminopyrimidine deaminase / 5-amino-6-(5-phosphoribosylamino)uracil reductase: ribD.
Step 4: 5-Amino-6-(5'-phospho-D-ribitylamino)uracil => 5-Amino-6-(1-D-ribitylamino)uracil. Reaction R07280.
Step 5: New starting compound: D-Ribulose 5-phosphate => L-3,4-Dihydroxybutan-2-one 4-phosphate. D-Ribulose 5-phosphate <=> L-3,4-Dihydroxybutan-2-one 4-phosphate + Formate (R07281, EC 4.1.99.12). Catalysed by 3,4-dihydroxy 2-butanone 4-phosphate synthase / GTP cyclohydrolase II: ribA.
Step 6: 5-Amino-6-(1-D-ribitylamino)uracil + L-3,4-Dihydroxybutan-2-one 4-phosphate => 6,7-Dimethyl-8-(D-ribityl)lumazine. Reaction R04457.
Step 7: 6,7-Dimethyl-8-(D-ribityl)lumazine => Riboflavin. Reaction R00066.
Step 8: Riboflavin => FMN. ATP + Riboflavin <=> ADP + FMN (R00549, EC 2.7.1.26). Catalysed by riboflavin kinase / FMN adenylyltransferase: FLP10_02355.
Step 9: FMN => FAD. ATP + FMN <=> Diphosphate + FAD (R00161, EC 2.7.7.2). Catalysed by riboflavin kinase / FMN adenylyltransferase: FLP10_02355.

[Reaction sequence 2]
Step 1: Octanoyl-[acp] => [Lipoyl-carrier protein E2]-N6-octanoyl-L-lysine. Octanoyl-[acp] + Lipoyl-carrier protein E2 <=> [Lipoyl-carrier protein E2]-N6-octanoyl-L-lysine + Acyl-carrier protein (R12427, EC 2.3.1.181). Catalysed by lipoyl(octanoyl) transferase: lipB (FLP10_00395).
Step 2: [Lipoyl-carrier protein E2]-N6-octanoyl-L-lysine => Enzyme N6-(dihydrolipoyl)lysine. [Lipoyl-carrier protein E2]-N6-octanoyl-L-lysine + [Fe-S] cluster scaffold protein carrying a [4Fe-4S]2+ cluster + 2 S-Adenosyl-L-methionine + 2 Reduced [2Fe-2S] ferredoxin + 8 H+ <=> Enzyme N6-(dihydrolipoyl)lysine + [Fe-S] cluster scaffold protein + 2 Hydrogen sulfide + 4 Fe2+ + 2 L-Methionine + 2 5'-Deoxyadenosine + 2 Oxidized [2Fe-2S] ferredoxin (R12423, EC 2.8.1.8). Catalysed by lipoyl synthase: lipA (FLP10_00400).
Step 3: From the substrate of step 1: Octanoyl-[acp] => [Glycine cleavage system H]-N6-octanoyl-L-lysine. Octanoyl-[acp] + Glycine cleavage system H <=> [Glycine cleavage system H]-N6-octanoyl-L-lysine + Acyl-carrier protein (R12428, EC 2.3.1.181). Catalysed by lipoyl(octanoyl) transferase: lipB.
Step 4: [Glycine cleavage system H]-N6-octanoyl-L-lysine => Dihydrolipoylprotein. [Glycine cleavage system H]-N6-octanoyl-L-lysine + [Fe-S] cluster scaffold protein carrying a [4Fe-4S]2+ cluster + 2 S-Adenosyl-L-methionine + 2 Reduced [2Fe-2S] ferredoxin + 8 H+ <=> Dihydrolipoylprotein + [Fe-S] cluster scaffold protein + 2 Hydrogen sulfide + 4 Fe2+ + 2 L-Methionine + 2 5'-Deoxyadenosine + 2 Oxidized [2Fe-2S] ferredoxin (R12424, EC 2.8.1.8). Catalysed by lipoyl synthase: lipA.

[Reaction sequence 3 (genes listed for only part of it)]
Step 1: Pantothenate => D-4'-Phosphopantothenate. Reaction R03018.
Step 2: D-4'-Phosphopantothenate => (R)-4'-Phosphopantothenoyl-L-cysteine. CTP + D-4'-Phosphopantothenate + L-Cysteine <=> CMP + Diphosphate + (R)-4'-Phosphopantothenoyl-L-cysteine (R04231, EC 6.3.2.5). Catalysed by phosphopantothenoylcysteine decarboxylase / phosphopantothenate---cysteine ligase: coaBC (FLP10_16775).
Step 3: (R)-4'-Phosphopantothenoyl-L-cysteine => Pantetheine 4'-phosphate. (R)-4'-Phosphopantothenoyl-L-cysteine <=> Pantetheine 4'-phosphate + CO2 (R03269, EC 4.1.1.36). Catalysed by phosphopantothenoylcysteine decarboxylase / phosphopantothenate---cysteine ligase: coaBC.
Step 4: Pantetheine 4'-phosphate => Dephospho-CoA. ATP + Pantetheine 4'-phosphate <=> Diphosphate + Dephospho-CoA (R03035, EC 2.7.7.3). Catalysed by pantetheine-phosphate adenylyltransferase: coaD (FLP10_15710).
Step 5: Dephospho-CoA => CoA. Reaction R00130.

[Reaction sequence 4 (genes listed for only part of it)]
Step 1: IMP => N6-(1,2-Dicarboxyethyl)-AMP. Reaction R01135.
Step 2: N6-(1,2-Dicarboxyethyl)-AMP => AMP. N6-(1,2-Dicarboxyethyl)-AMP <=> Fumarate + AMP (R01083, EC 4.3.2.2). Catalysed by adenylosuccinate lyase: purB (FLP10_09160).
Step 3: AMP => ADP. ATP + AMP <=> 2 ADP (R00127, EC 2.7.4.3). Catalysed by adenylate kinase: FLP10_12625.
Step 4: ADP => ATP. Reaction R00331.

[Reaction sequence 5 (genes listed for only part of it)]
Step 1: L-Glutamyl-tRNA(Glu) => (S)-4-Amino-5-oxopentanoate. Reaction R04109.
Step 2: (S)-4-Amino-5-oxopentanoate => 5-Aminolevulinate. Reaction R02272.
Step 3: 5-Aminolevulinate => Porphobilinogen. 2 5-Aminolevulinate <=> Porphobilinogen + 2 H2O (R00036, EC 4.2.1.24). Catalysed by porphobilinogen synthase: hemB (FLP10_07745).
Step 4: Porphobilinogen => Hydroxymethylbilane. 4 Porphobilinogen + H2O <=> Hydroxymethylbilane + 4 Ammonia (R00084, EC 2.5.1.61). Catalysed by hydroxymethylbilane synthase: hemC (FLP10_07755).
Step 5: Hydroxymethylbilane => Uroporphyrinogen III. Reaction R03165.
Step 6: Uroporphyrinogen III => Precorrin 2. 2 S-Adenosyl-L-methionine + Uroporphyrinogen III <=> 2 S-Adenosyl-L-homocysteine + Precorrin 2 (R03194, EC 2.1.1.107). Catalysed by uroporphyrin-III C-methyltransferase / precorrin-2 dehydrogenase / sirohydrochlorin ferrochelatase: cobA (FLP10_15905).
Step 7: Precorrin 2 => Sirohydrochlorin. Precorrin 2 + NAD+ <=> Sirohydrochlorin + NADH + H+ (R03947, EC 1.3.1.76). Catalysed by uroporphyrin-III C-methyltransferase / precorrin-2 dehydrogenase / sirohydrochlorin ferrochelatase: cobA.
Step 8: Sirohydrochlorin => Siroheme. Siroheme + 2 H+ <=> Fe2+ + Sirohydrochlorin (R02864, EC 4.99.1.4). Catalysed by uroporphyrin-III C-methyltransferase / precorrin-2 dehydrogenase / sirohydrochlorin ferrochelatase: cobA.

[Reaction sequence 6 (genes listed for only part of it)]
Step 1: L-Aspartate => Iminoaspartate. L-Aspartate + Oxygen <=> Iminoaspartate + Hydrogen peroxide (R00481, EC 1.4.3.16). Catalysed by L-aspartate oxidase: nadB (FLP10_14615).
Step 2: Iminoaspartate => Quinolinate. Quinolinate + 2 H2O + Orthophosphate <=> Iminoaspartate + Glycerone phosphate (R04292, EC 2.5.1.72). Catalysed by quinolinate synthase: nadA (FLP10_14620).
Step 3: Quinolinate => Nicotinate D-ribonucleotide. Nicotinate D-ribonucleotide + Diphosphate + CO2 <=> Quinolinate + 5-Phospho-alpha-D-ribose 1-diphosphate (R03348, EC 2.4.2.19). Catalysed by nicotinate-nucleotide pyrophosphorylase (carboxylating): FLP10_14610.
Step 4: Nicotinate D-ribonucleotide => Deamino-NAD+. Reaction R03005.
Step 5: Deamino-NAD+ => NAD+. ATP + Deamino-NAD+ + Ammonia <=> AMP + Diphosphate + NAD+ (R00189, EC 6.3.1.5). Catalysed by NAD+ synthase: nadE (FLP10_16170).

[Further reactions]
  Isochorismate => 2-Succinyl-5-enolpyruvyl-6-hydroxy-3-cyclohexene-1-carboxylate. Isochorismate + 2-Oxoglutarate <=> 2-Succinyl-5-enolpyruvyl-6-hydroxy-3-cyclohexene-1-carboxylate + CO2 (R08165, EC 2.2.1.9). Catalysed by 2-succinyl-5-enolpyruvyl-6-hydroxy-3-cyclohexene-1-carboxylate synthase: menD (FLP10_06625).
  1,4-Dihydroxy-2-naphthoyl-CoA => 1,4-Dihydroxy-2-naphthoate. 1,4-Dihydroxy-2-naphthoyl-CoA + H2O <=> 1,4-Dihydroxy-2-naphthoate + CoA (R07262, EC 3.1.2.28). Catalysed by 1,4-dihydroxy-2-naphthoyl-CoA hydrolase: FLP10_10560.
  Uroporphyrinogen III => Coproporphyrinogen III. Uroporphyrinogen III <=> Coproporphyrinogen III + 4 CO2 (R03197, EC 4.1.1.37). Catalysed by uroporphyrinogen decarboxylase: hemE (FLP10_07840).
  3-Ketoglutaryl-[acp] methyl ester => 3-Hydroxyglutaryl-[acp] methyl ester. 3-Ketoglutaryl-[acp] methyl ester + NADPH + H+ <=> 3-Hydroxyglutaryl-[acp] methyl ester + NADP+ (R10116, EC 1.1.1.100). Catalysed by 3-oxoacyl-[acyl-carrier protein] reductase: FLP10_11610.
  3-Ketopimeloyl-[acp] methyl ester => 3-Hydroxypimeloyl-[acp] methyl ester. 3-Ketopimeloyl-[acp] methyl ester + NADPH + H+ <=> 3-Hydroxypimeloyl-[acp] methyl ester + NADP+ (R10120, EC 1.1.1.100). Catalysed by 3-oxoacyl-[acyl-carrier protein] reductase: FLP10_11610.
  Thiamin monophosphate => Thiamin diphosphate. ATP + Thiamin monophosphate <=> ADP + Thiamin diphosphate (R00617, EC 2.7.4.16). Catalysed by thiamine-monophosphate kinase: thiL (FLP10_15690).
  D-Fructose 6-phosphate => D-Mannose 6-phosphate. D-Mannose 6-phosphate <=> D-Fructose 6-phosphate (R00772, EC 5.3.1.8). Catalysed by mannose-6-phosphate isomerase: manA (FLP10_03155).
  7,8-Dihydroneopterin => 6-(Hydroxymethyl)-7,8-dihydropterin. 7,8-Dihydroneopterin <=> Glycolaldehyde + 6-(Hydroxymethyl)-7,8-dihydropterin (R03504, EC 4.1.2.25). Catalysed by 7,8-dihydroneopterin aldolase/epimerase/oxygenase: folB (FLP10_12115).
  6-(Hydroxymethyl)-7,8-dihydropterin => Dihydropteroate. 6-(Hydroxymethyl)-7,8-dihydropterin + 4-Aminobenzoate <=> Dihydropteroate + H2O (R03066, EC 2.5.1.15). Catalysed by dihydropteroate synthase: folP (FLP10_12110).
  6-Hydroxymethyl-7,8-dihydropterin diphosphate => Dihydropteroate. 6-Hydroxymethyl-7,8-dihydropterin diphosphate + 4-Aminobenzoate <=> Diphosphate + Dihydropteroate (R03067, EC 2.5.1.15). Catalysed by dihydropteroate synthase: folP.
  D-Glucose 1-phosphate => UDP-glucose. UTP + D-Glucose 1-phosphate <=> Diphosphate + UDP-glucose (R00289, EC 2.7.7.9). Catalysed by UTP--glucose-1-phosphate uridylyltransferase: galU (FLP10_13600).
  UDP-glucose => UDP-glucuronate. UDP-glucose + H2O + 2 NAD+ <=> UDP-glucuronate + 2 NADH + 2 H+ (R00286, EC 1.1.1.22). Catalysed by UDPglucose 6-dehydrogenase: FLP10_03165, FLP10_03910, FLP10_06895.
  2-Oxo-3-hydroxy-4-phosphobutanoate <=> O-Phospho-4-hydroxy-L-threonine. O-Phospho-4-hydroxy-L-threonine + 2-Oxoglutarate <=> 2-Oxo-3-hydroxy-4-phosphobutanoate + L-Glutamate (R05085, EC 2.6.1.52). Catalysed by phosphoserine aminotransferase: FLP10_13500.
  3-Methyl-2-oxobutanoic acid => 2-Dehydropantoate. 5,10-Methylenetetrahydrofolate + 3-Methyl-2-oxobutanoic acid + H2O <=> Tetrahydrofolate + 2-Dehydropantoate (R01226, EC 2.1.2.11). Catalysed by 3-methyl-2-oxobutanoate hydroxymethyltransferase: panB (FLP10_00430).
  L-Glutamine => Carbamoyl phosphate. 2 ATP + L-Glutamine + HCO3- + H2O <=> 2 ADP + Orthophosphate + L-Glutamate + Carbamoyl phosphate (R00575, EC 6.3.5.5). Catalysed by carbamoyl-phosphate synthase large subunit: carB (FLP10_16755); carbamoyl-phosphate synthase small subunit: carA (FLP10_16750).
  Orotidine 5'-phosphate => UMP. Orotidine 5'-phosphate <=> UMP + CO2 (R00965, EC 4.1.1.23). Catalysed by orotidine-5'-phosphate decarboxylase: pyrF (FLP10_16760).
  (2S)-Lactyl-2-diphospho-5'-guanosine + 7,8-Didemethyl-8-hydroxy-5-deazariboflavin => Coenzyme F420-0. 7,8-Didemethyl-8-hydroxy-5-deazariboflavin + (2S)-Lactyl-2-diphospho-5'-guanosine <=> Coenzyme F420-0 + GMP (R09398, EC 2.7.8.28). Catalysed by LPPG:FO 2-phospho-L-lactate transferase: FLP10_10000.
  GTP => (8S)-3',8-Cyclo-7,8-dihydroguanosine 5'-triphosphate. GTP + S-Adenosyl-L-methionine + Reduced acceptor <=> (8S)-3',8-Cyclo-7,8-dihydroguanosine 5'-triphosphate + 5'-Deoxyadenosine + L-Methionine + Acceptor (R09394, EC 4.1.99.22). Catalysed by GTP 3',8-cyclase: moaA (FLP10_04185).
  (8S)-3',8-Cyclo-7,8-dihydroguanosine 5'-triphosphate => Precursor Z. (8S)-3',8-Cyclo-7,8-dihydroguanosine 5'-triphosphate + H2O <=> Precursor Z + Diphosphate (R11372, EC 4.6.1.17). Catalysed by cyclic pyranopterin monophosphate synthase: moaC (FLP10_04165).
  Tetrahydrofolate => 5,10-Methylenetetrahydrofolate. 5,10-Methylenetetrahydrofolate + Glycine + H2O <=> Tetrahydrofolate + L-Serine (R00945, EC 2.1.2.1). Catalysed by glycine hydroxymethyltransferase: FLP10_13170.
  D-Ribose 5-phosphate + D-Glyceraldehyde 3-phosphate + L-Glutamine => Pyridoxal phosphate. D-Ribose 5-phosphate + D-Glyceraldehyde 3-phosphate + L-Glutamine <=> Pyridoxal phosphate + L-Glutamate + 3 H2O + Orthophosphate (R10089, EC 4.3.3.6). Catalysed by pyridoxal 5'-phosphate synthase pdxS subunit: pdxS (FLP10_16585); pyridoxal 5'-phosphate synthase pdxT subunit: pdxT (FLP10_16590).
  Chorismate => 4-Amino-4-deoxychorismate. Chorismate + L-Glutamine <=> 4-Amino-4-deoxychorismate + L-Glutamate (R01716, EC 2.6.1.85). Catalysed by para-aminobenzoate synthetase: pabB (FLP10_01100).
  GTP => 7,8-Dihydroneopterin 3'-triphosphate. GTP + H2O <=> 7,8-Dihydroneopterin 3'-triphosphate + Formate (R00424, EC 3.5.4.16). Catalysed by GTP cyclohydrolase IA: FLP10_12105.
  5-(2-Hydroxyethyl)-4-methylthiazole => 4-Methyl-5-(2-phosphooxyethyl)thiazole. ATP + 5-(2-Hydroxyethyl)-4-methylthiazole <=> ADP + 4-Methyl-5-(2-phosphooxyethyl)thiazole (R04448, EC 2.7.1.50). Catalysed by hydroxyethylthiazole kinase: thiM (FLP10_11150).
  Enzyme N6-(dihydrolipoyl)lysine <=> Enzyme N6-(lipoyl)lysine. Enzyme N6-(dihydrolipoyl)lysine + NAD+ <=> Enzyme N6-(lipoyl)lysine + NADH + H+ (R07618, EC 1.8.1.4). Catalysed by dihydrolipoyl dehydrogenase: lpdA (FLP10_00380), lpdA (FLP10_10320).
  Pyridoxal <=> Pyridoxal phosphate. ATP + Pyridoxal <=> ADP + Pyridoxal phosphate (R00174, EC 2.7.1.35). Catalysed by pyridoxine kinase: pdxY (FLP10_16575).
  Pyridoxine <=> Pyridoxine phosphate. ATP + Pyridoxine <=> ADP + Pyridoxine phosphate (R01909, EC 2.7.1.35). Catalysed by pyridoxine kinase: pdxY.
  Octanoic acid => [Lipoyl-carrier protein E2]-N6-octanoyl-L-lysine. ATP + Octanoic acid + Lipoyl-carrier protein E2 <=> [Lipoyl-carrier protein E2]-N6-octanoyl-L-lysine + AMP + Diphosphate (R12429, EC 6.3.1.20). Catalysed by lipoate---protein ligase: FLP10_07285.

[Other genes on the map]
  folK (FLP10_12120): 2-amino-4-hydroxy-6-hydroxymethyldihydropteridine diphosphokinase [K00950; EC 2.7.6.3]

The pathway described above: Biosynthesis of cofactors - Agromyces intestinalis
KEGG pathway ail01240
Class: Pathway map

[Modules complete in this genome]
  Riboflavin biosynthesis, plants and bacteria, GTP => riboflavin/FMN/FAD (M00125)
  Adenine ribonucleotide biosynthesis, IMP => ADP,ATP (M00049)
  Pantothenate biosynthesis, valine/L-aspartate => pantothenate (M00119)
  Coenzyme A biosynthesis, pantothenate => CoA (M00120)
  Lipoic acid biosynthesis, plants and bacteria, octanoyl-ACP => dihydrolipoyl-E2/H (M00881)
  Pyridoxal phosphate biosynthesis, R5P + glyceraldehyde-3P + glutamine => pyridoxal-P (M00916)
